Pathway: Fatty acid metabolism - Aotus nancymaae (Ma's night monkey) (part 2 of 2)
KEGG pathway anan01212
Organism: Aotus nancymaae (Ma's night monkey) (Eukaryotes > Animals > Mammals > Primates)
The steps and any description are KEGG's general ones. This genome's genes are matched to them by orthology.

beta-Oxidation (module M00087, complete in this genome):
25. Butanoyl-CoA <=> Crotonoyl-CoA. Butanoyl-CoA + FAD <=> FADH2 + Crotonoyl-CoA (R01175, EC 1.3.3.6, 1.3.8.1, 1.3.8.7). Catalysed by acyl-CoA oxidase: ACOX1, ACOX3; butyryl-CoA dehydrogenase: ACADS; acyl-CoA dehydrogenase: ACADM; short-chain 2-methylacyl-CoA dehydrogenase: ACADSB.
26. Crotonoyl-CoA <=> (S)-3-Hydroxybutanoyl-CoA. (S)-3-Hydroxybutanoyl-CoA <=> Crotonoyl-CoA + H2O (R03026, EC 4.2.1.17). Catalysed by enoyl-CoA hydratase: ECHS1; enoyl-CoA hydratase / 3-hydroxyacyl-CoA dehydrogenase / 3,2-trans-enoyl-CoA isomerase: EHHADH; enoyl-CoA hydratase / long-chain 3-hydroxyacyl-CoA dehydrogenase: HADHA, 105709061.
27. (S)-3-Hydroxybutanoyl-CoA <=> Acetoacetyl-CoA. (S)-3-Hydroxybutanoyl-CoA + NAD+ <=> Acetoacetyl-CoA + NADH + H+ (R01975, EC 1.1.1.35). Catalysed by 3-hydroxyacyl-CoA dehydrogenase: HADH; enoyl-CoA hydratase / 3-hydroxyacyl-CoA dehydrogenase / 3,2-trans-enoyl-CoA isomerase: EHHADH.
28. Acetoacetyl-CoA <=> Acetyl-CoA. 2 Acetyl-CoA <=> CoA + Acetoacetyl-CoA (R00238, EC 2.3.1.16, 2.3.1.9). Catalysed by acetyl-CoA C-acetyltransferase: ACAT2, ACAT1; acetyl-CoA acyltransferase 2: ACAA2; acetyl-CoA acyltransferase: HADHB; acetyl-CoA acyltransferase 1: ACAA1.

Fatty acid elongation in mitochondria (module M00085, complete in this genome):
1. Acyl-CoA + Acetyl-CoA => 3-Oxoacyl-CoA. Acyl-CoA + Acetyl-CoA <=> CoA + 3-Oxoacyl-CoA (R00391, EC 2.3.1.16). Catalysed by acetyl-CoA acyltransferase 2: ACAA2; acetyl-CoA acyltransferase: HADHB.
2. 3-Oxoacyl-CoA => (3S)-3-Hydroxyacyl-CoA. (3S)-3-Hydroxyacyl-CoA + NAD+ <=> 3-Oxoacyl-CoA + NADH + H+ (R01778, EC 1.1.1.211, 1.1.1.35). Catalysed by 3-hydroxyacyl-CoA dehydrogenase: HADH; enoyl-CoA hydratase / long-chain 3-hydroxyacyl-CoA dehydrogenase: HADHA, 105709061.
3. (3S)-3-Hydroxyacyl-CoA => trans-2,3-Dehydroacyl-CoA. (3S)-3-Hydroxyacyl-CoA <=> trans-2,3-Dehydroacyl-CoA + H2O (R02685, EC 4.2.1.17). Catalysed by enoyl-CoA hydratase: ECHS1; enoyl-CoA hydratase / long-chain 3-hydroxyacyl-CoA dehydrogenase: HADHA, 105709061.
4. trans-2,3-Dehydroacyl-CoA => Acyl-CoA. Acyl-CoA + NADP+ <=> trans-2,3-Dehydroacyl-CoA + NADPH + H+ (R07162, EC 1.3.1.38). Catalysed by mitochondrial enoyl-[acyl-carrier protein] reductase / trans-2-enoyl-CoA reductase: MECR.
5. From the substrate of step 1: Butanoyl-CoA + Acetyl-CoA <=> 3-Oxohexanoyl-CoA. Reaction R01177 (ACAT2, ACAT1, ACAA2, HADHB, ACAA1), as in step 24 of module M00087.
6. 3-Oxohexanoyl-CoA <=> (S)-Hydroxyhexanoyl-CoA. Reaction R04748 (HADH, EHHADH, HADHA, 105709061), as in step 23 of module M00087.
7. (S)-Hydroxyhexanoyl-CoA <=> trans-Hex-2-enoyl-CoA. Reaction R04749 (ECHS1, EHHADH, HADHA, 105709061), as in step 22 of module M00087.
8. trans-Hex-2-enoyl-CoA => Hexanoyl-CoA. trans-Hex-2-enoyl-CoA + NADPH + H+ <=> Hexanoyl-CoA + NADP+ (R06985, EC 1.3.1.38). Catalysed by mitochondrial enoyl-[acyl-carrier protein] reductase / trans-2-enoyl-CoA reductase: MECR.
9. Hexanoyl-CoA + Acetyl-CoA <=> 3-Oxooctanoyl-CoA. Reaction R04747 (ACAA2, HADHB, ACAA1), as in step 20 of module M00087.
10. 3-Oxooctanoyl-CoA <=> (S)-3-Hydroxyoctanoyl-CoA. Reaction R04745 (HADH, EHHADH, HADHA, 105709061), as in step 19 of module M00087.
11. (S)-3-Hydroxyoctanoyl-CoA <=> trans-Oct-2-enoyl-CoA. Reaction R04746 (ECHS1, EHHADH, HADHA, 105709061), as in step 18 of module M00087.
12. trans-Oct-2-enoyl-CoA => Octanoyl-CoA. Octanoyl-CoA + NADP+ <=> trans-Oct-2-enoyl-CoA + NADPH + H+ (R03776, EC 1.3.1.38). Catalysed by mitochondrial enoyl-[acyl-carrier protein] reductase / trans-2-enoyl-CoA reductase: MECR.
13. Octanoyl-CoA + Acetyl-CoA <=> 3-Oxodecanoyl-CoA. Reaction R03778 (ACAA2, HADHB, ACAA1), as in step 16 of module M00087.
14. 3-Oxodecanoyl-CoA <=> (S)-Hydroxydecanoyl-CoA. Reaction R04743 (HADH, EHHADH, HADHA, 105709061), as in step 15 of module M00087.
15. (S)-Hydroxydecanoyl-CoA <=> trans-Dec-2-enoyl-CoA. Reaction R04744 (ECHS1, EHHADH, HADHA, 105709061), as in step 14 of module M00087.
16. trans-Dec-2-enoyl-CoA => Decanoyl-CoA. Decanoyl-CoA + NADP+ <=> trans-Dec-2-enoyl-CoA + NADPH + H+ (R04753, EC 1.3.1.38). Catalysed by mitochondrial enoyl-[acyl-carrier protein] reductase / trans-2-enoyl-CoA reductase: MECR.
17. Decanoyl-CoA + Acetyl-CoA <=> 3-Oxododecanoyl-CoA. Reaction R04742 (ACAA2, HADHB, ACAA1), as in step 12 of module M00087.
18. 3-Oxododecanoyl-CoA <=> (S)-3-Hydroxydodecanoyl-CoA. Reaction R04741 (HADH, EHHADH, HADHA, 105709061), as in step 11 of module M00087.
19. (S)-3-Hydroxydodecanoyl-CoA <=> 2-trans-Dodecenoyl-CoA. Reaction R04170 (ECHS1, EHHADH, HADHA, 105709061), as in step 10 of module M00087.
20. 2-trans-Dodecenoyl-CoA => Lauroyl-CoA. Lauroyl-CoA + NADP+ <=> 2-trans-Dodecenoyl-CoA + NADPH + H+ (R03856, EC 1.3.1.38). Catalysed by mitochondrial enoyl-[acyl-carrier protein] reductase / trans-2-enoyl-CoA reductase: MECR.
21. Lauroyl-CoA + Acetyl-CoA <=> 3-Oxotetradecanoyl-CoA. Reaction R03858 (ACAA2, HADHB, ACAA1), as in step 8 of module M00087.
22. 3-Oxotetradecanoyl-CoA <=> (S)-3-Hydroxytetradecanoyl-CoA. Reaction R04739 (HADH, EHHADH, HADHA, 105709061), as in step 7 of module M00087.
23. (S)-3-Hydroxytetradecanoyl-CoA <=> trans-Tetradec-2-enoyl-CoA. Reaction R04740 (ECHS1, EHHADH, HADHA, 105709061), as in step 6 of module M00087.
24. trans-Tetradec-2-enoyl-CoA => Tetradecanoyl-CoA. Tetradecanoyl-CoA + NADP+ <=> trans-Tetradec-2-enoyl-CoA + NADPH + H+ (R03989, EC 1.3.1.38). Catalysed by mitochondrial enoyl-[acyl-carrier protein] reductase / trans-2-enoyl-CoA reductase: MECR.
25. Tetradecanoyl-CoA + Acetyl-CoA <=> 3-Oxopalmitoyl-CoA. Reaction R03991 (ACAA2, HADHB, ACAA1), as in step 4 of module M00087.
26. 3-Oxopalmitoyl-CoA <=> (S)-3-Hydroxyhexadecanoyl-CoA. Reaction R04737 (HADH, EHHADH, HADHA, 105709061), as in step 3 of module M00087.
27. (S)-3-Hydroxyhexadecanoyl-CoA <=> trans-Hexadec-2-enoyl-CoA. Reaction R04738 (ECHS1, EHHADH, HADHA, 105709061), as in step 2 of module M00087.
28. trans-Hexadec-2-enoyl-CoA => Palmitoyl-CoA. Palmitoyl-CoA + NADP+ <=> trans-Hexadec-2-enoyl-CoA + NADPH + H+ (R01278, EC 1.3.1.38). Catalysed by mitochondrial enoyl-[acyl-carrier protein] reductase / trans-2-enoyl-CoA reductase: MECR.

beta-Oxidation, peroxisome, VLCFA (module M00861, complete in this genome):
1. (6Z,9Z,12Z,15Z,18Z,21Z)-Tetracosahexaenoyl-CoA => (2E,6Z,9Z,12Z,15Z,18Z,21Z)-Tetracosaheptaenoyl-CoA. (6Z,9Z,12Z,15Z,18Z,21Z)-Tetracosahexaenoyl-CoA + Oxygen <=> (2E,6Z,9Z,12Z,15Z,18Z,21Z)-Tetracosaheptaenoyl-CoA + Hydrogen peroxide (R07934, EC 1.3.3.6). Catalysed by acyl-CoA oxidase: ACOX1, ACOX3.
2. (2E,6Z,9Z,12Z,15Z,18Z,21Z)-Tetracosaheptaenoyl-CoA => (3R,6Z,9Z,12Z,15Z,18Z,21Z)-3-Hydroxytetracosahexaenoyl-CoA. (3R,6Z,9Z,12Z,15Z,18Z,21Z)-3-Hydroxytetracosahexaenoyl-CoA <=> (2E,6Z,9Z,12Z,15Z,18Z,21Z)-Tetracosaheptaenoyl-CoA + H2O (R07935, EC 4.2.1.119). Catalysed by (3R)-3-hydroxyacyl-CoA dehydrogenase / 3a,7a,12a-trihydroxy-5b-cholest-24-enoyl-CoA hydratase / enoyl-CoA hydratase 2: HSD17B4 (105714568).
3. (3R,6Z,9Z,12Z,15Z,18Z,21Z)-3-Hydroxytetracosahexaenoyl-CoA => (6Z,9Z,12Z,15Z,18Z,21Z)-3-Oxotetracosahexaenoyl-CoA. (3R,6Z,9Z,12Z,15Z,18Z,21Z)-3-Hydroxytetracosahexaenoyl-CoA + NAD+ <=> (6Z,9Z,12Z,15Z,18Z,21Z)-3-Oxotetracosahexaenoyl-CoA + NADH + H+ (R07936, EC 1.1.1.-). Catalysed by (3R)-3-hydroxyacyl-CoA dehydrogenase / 3a,7a,12a-trihydroxy-5b-cholest-24-enoyl-CoA hydratase / enoyl-CoA hydratase 2: HSD17B4.
4. (6Z,9Z,12Z,15Z,18Z,21Z)-3-Oxotetracosahexaenoyl-CoA => (4Z,7Z,10Z,13Z,16Z,19Z)-Docosahexaenoyl-CoA. (4Z,7Z,10Z,13Z,16Z,19Z)-Docosahexaenoyl-CoA + Acetyl-CoA <=> CoA + (6Z,9Z,12Z,15Z,18Z,21Z)-3-Oxotetracosahexaenoyl-CoA (R07937, EC 2.3.1.16, 2.3.1.176). Catalysed by acetyl-CoA acyltransferase 1: ACAA1; sterol carrier protein 2: SCP2 (105705042).
5. New starting compound: (6Z,9Z,12Z,15Z,18Z)-Tetracosapentaenoyl-CoA => (2E,6Z,9Z,12Z,15Z,18Z)-Tetracosahexaenoyl-CoA. (6Z,9Z,12Z,15Z,18Z)-Tetracosapentaenoyl-CoA + Oxygen <=> (2E,6Z,9Z,12Z,15Z,18Z)-Tetracosahexaenoyl-CoA + Hydrogen peroxide (R07950, EC 1.3.3.6). Catalysed by acyl-CoA oxidase: ACOX1, ACOX3.
6. (2E,6Z,9Z,12Z,15Z,18Z)-Tetracosahexaenoyl-CoA => (3R,6Z,9Z,12Z,15Z,18Z)-3-Hydroxytetracosapentaenoyl-CoA. (3R,6Z,9Z,12Z,15Z,18Z)-3-Hydroxytetracosapentaenoyl-CoA <=> (2E,6Z,9Z,12Z,15Z,18Z)-Tetracosahexaenoyl-CoA + H2O (R07951, EC 4.2.1.119). Catalysed by (3R)-3-hydroxyacyl-CoA dehydrogenase / 3a,7a,12a-trihydroxy-5b-cholest-24-enoyl-CoA hydratase / enoyl-CoA hydratase 2: HSD17B4.
7. (3R,6Z,9Z,12Z,15Z,18Z)-3-Hydroxytetracosapentaenoyl-CoA => (6Z,9Z,12Z,15Z,18Z)-3-Oxotetracosapentaenoyl-CoA. (3R,6Z,9Z,12Z,15Z,18Z)-3-Hydroxytetracosapentaenoyl-CoA + NAD+ <=> (6Z,9Z,12Z,15Z,18Z)-3-Oxotetracosapentaenoyl-CoA + NADH + H+ (R07952, EC 1.1.1.-). Catalysed by (3R)-3-hydroxyacyl-CoA dehydrogenase / 3a,7a,12a-trihydroxy-5b-cholest-24-enoyl-CoA hydratase / enoyl-CoA hydratase 2: HSD17B4.
8. (6Z,9Z,12Z,15Z,18Z)-3-Oxotetracosapentaenoyl-CoA => (4Z,7Z,10Z,13Z,16Z)-Docosapentaenoyl-CoA. (4Z,7Z,10Z,13Z,16Z)-Docosapentaenoyl-CoA + Acetyl-CoA <=> CoA + (6Z,9Z,12Z,15Z,18Z)-3-Oxotetracosapentaenoyl-CoA (R07953, EC 2.3.1.16, 2.3.1.176). Catalysed by acetyl-CoA acyltransferase 1: ACAA1; sterol carrier protein 2: SCP2.

Fatty acid biosynthesis, initiation (module M00082, complete in this genome):
1. Acetyl-CoA => Malonyl-CoA. ATP + Acetyl-CoA + HCO3- <=> ADP + Orthophosphate + Malonyl-CoA (R00742, EC 6.4.1.2). Catalysed by acetyl-CoA carboxylase / biotin carboxylase 1: ACACA (105712445).
2. Malonyl-CoA => Malonyl-[acyl-carrier protein]. Malonyl-CoA + Acyl-carrier protein <=> CoA + Malonyl-[acyl-carrier protein] (R01626, EC 2.3.1.85). Catalysed by fatty acid synthase, animal type: FASN.
3. From the substrate of step 1: Acetyl-CoA => Acetyl-[acyl-carrier protein]. Acetyl-CoA + Acyl-carrier protein <=> CoA + Acetyl-[acyl-carrier protein] (R01624, EC 2.3.1.85). Catalysed by fatty acid synthase, animal type: FASN.
4. Acetyl-[acyl-carrier protein] + Malonyl-[acyl-carrier protein] => Acetoacetyl-[acp]. Reaction R04355 (FASN, OXSM), as in step 1 of module M00083.

Further reactions:
- Hexadecanoic acid => Palmitoyl-CoA. ATP + Hexadecanoic acid + CoA <=> AMP + Palmitoyl-CoA + Diphosphate (R01280, EC 6.2.1.3). Catalysed by long-chain-fatty-acid---CoA ligase: ACSL6 (105712803), ACSL3 (105712857), ACSL5 (105714124), ACSL4 (105716874), ACSL1 (105717570); long-chain-fatty-acid---CoA ligase: ACSBG2 (105706213), ACSBG1 (105720928).
- Hexadecanoyl-[acp] => Hexadecanoic acid. Hexadecanoyl-[acp] + H2O <=> Acyl-carrier protein + Hexadecanoic acid (R01706, EC 2.3.1.85). Catalysed by fatty acid synthase, animal type: FASN.
- Hexadecanoyl-[acp] => 3-Oxostearoyl-[acp]. Hexadecanoyl-[acp] + Malonyl-[acyl-carrier protein] <=> 3-Oxostearoyl-[acp] + Acyl-carrier protein + CO2 (R07762, EC 2.3.1.179, 2.3.1.199). Catalysed by 3-oxoacyl-[acyl-carrier-protein] synthase II: OXSM; elongation of very long chain fatty acids protein 6: ELOVL6 (105706304).
- Palmitoyl-CoA => Hexadecanoic acid. Palmitoyl-CoA + H2O <=> CoA + Hexadecanoic acid (R01274, EC 3.1.2.22). Catalysed by palmitoyl-protein thioesterase: PPT2 (105706384), PPT1 (105707978).
- Palmitoyl-CoA => 3-Oxostearoyl-CoA. Malonyl-CoA + Palmitoyl-CoA <=> 3-Oxostearoyl-CoA + CoA + CO2 (R07758, EC 2.3.1.199). Catalysed by elongation of very long chain fatty acids protein 6: ELOVL6.
- 3-Oxostearoyl-CoA => 3-Hydroxyoctadecanoyl-CoA. 3-Oxostearoyl-CoA + NADPH + H+ <=> 3-Hydroxyoctadecanoyl-CoA + NADP+ (R07759, EC 1.1.1.330). Catalysed by 17beta-estradiol 17-dehydrogenase / very-long-chain 3-oxoacyl-CoA reductase: HSD17B12 (105717300).
- 3-Hydroxyoctadecanoyl-CoA => (2E)-Octadecenoyl-CoA. 3-Hydroxyoctadecanoyl-CoA <=> (2E)-Octadecenoyl-CoA + H2O (R07760, EC 4.2.1.134). Catalysed by very-long-chain (3R)-3-hydroxyacyl-CoA dehydratase: HACD4 (105715579), HACD3 (105718711), HACD1 (105726139), HACD2 (105733671).
- (2E)-Octadecenoyl-CoA => Stearoyl-CoA. (2E)-Octadecenoyl-CoA + NADPH + H+ <=> Stearoyl-CoA + NADP+ (R07761, EC 1.3.1.93). Catalysed by very-long-chain enoyl-CoA reductase: TECR (105720978).
- Links Stearoyl-CoA and Oleoyl-CoA. Stearoyl-CoA + 2 Ferrocytochrome b5 + Oxygen + 2 H+ <=> Oleoyl-CoA + 2 Ferricytochrome b5 + 2 H2O (R02222, EC 1.14.19.1). Catalysed by stearoyl-CoA desaturase (Delta-9 desaturase): SCD (105708218), SCD5 (105713359).
- Linoleoyl-CoA => gamma-Linolenoyl-CoA. Linoleoyl-CoA + 2 Ferrocytochrome b5 + Oxygen + 2 H+ <=> gamma-Linolenoyl-CoA + 2 Ferricytochrome b5 + 2 H2O (R03814, EC 1.14.19.3). Catalysed by acyl-CoA 6-desaturase (Delta-6 desaturase): FADS2 (105718627).
- (9Z,12Z,15Z)-Octadecatrienoyl-CoA => (6Z,9Z,12Z,15Z)-Octadecatetraenoyl-CoA. (9Z,12Z,15Z)-Octadecatrienoyl-CoA + 2 Ferrocytochrome b5 + Oxygen + 2 H+ <=> (6Z,9Z,12Z,15Z)-Octadecatetraenoyl-CoA + 2 Ferricytochrome b5 + 2 H2O (R07933, EC 1.14.19.3). Catalysed by acyl-CoA 6-desaturase (Delta-6 desaturase): FADS2.
- Oleoyl-CoA => (6Z,9Z)-Octadecadienoyl-CoA. Oleoyl-CoA + 2 Ferrocytochrome b5 + Oxygen + 2 H+ <=> (6Z,9Z)-Octadecadienoyl-CoA + 2 Ferricytochrome b5 + 2 H2O (R12167, EC 1.14.19.3). Catalysed by acyl-CoA 6-desaturase (Delta-6 desaturase): FADS2.
- L-Palmitoylcarnitine => Palmitoyl-CoA. Palmitoyl-CoA + L-Carnitine <=> CoA + L-Palmitoylcarnitine (R01923, EC 2.3.1.21). Catalysed by carnitine O-palmitoyltransferase 1, liver isoform: CPT1A (105717667); carnitine O-palmitoyltransferase 2: CPT2 (105710437); carnitine O-palmitoyltransferase 1, muscle isoform: CPT1B (105706697); carnitine O-palmitoyltransferase 1, brain isoform: CPT1C (105724171).
- (9Z,12Z,15Z,18Z,21Z)-Tetracosapentaenoyl-CoA => (6Z,9Z,12Z,15Z,18Z,21Z)-Tetracosahexaenoyl-CoA. (9Z,12Z,15Z,18Z,21Z)-Tetracosapentaenoyl-CoA + 2 Ferrocytochrome b5 + Oxygen + 2 H+ <=> (6Z,9Z,12Z,15Z,18Z,21Z)-Tetracosahexaenoyl-CoA + 2 Ferricytochrome b5 + 2 H2O (R11110, EC 1.14.19.3). Catalysed by acyl-CoA 6-desaturase (Delta-6 desaturase): FADS2.
- (9Z,12Z,15Z,18Z)-Tetracosatetraenoyl-CoA => (6Z,9Z,12Z,15Z,18Z)-Tetracosapentaenoyl-CoA. (9Z,12Z,15Z,18Z)-Tetracosatetraenoyl-CoA + 2 Ferrocytochrome b5 + Oxygen + 2 H+ <=> (6Z,9Z,12Z,15Z,18Z)-Tetracosapentaenoyl-CoA + 2 Ferricytochrome b5 + 2 H2O (R11111, EC 1.14.19.3). Catalysed by acyl-CoA 6-desaturase (Delta-6 desaturase): FADS2.
- Icosenoyl-CoA => (8Z,11Z)-Icosadienoyl-CoA. Icosenoyl-CoA + 2 Ferrocytochrome b5 + Oxygen + 2 H+ <=> (8Z,11Z)-Icosadienoyl-CoA + 2 Ferricytochrome b5 + 2 H2O (R12168, EC 1.14.19.3). Catalysed by acyl-CoA 6-desaturase (Delta-6 desaturase): FADS2.
- (8Z,11Z)-Icosadienoyl-CoA => (5Z,8Z,11Z)-Icosatrienoyl-CoA. (8Z,11Z)-Icosadienoyl-CoA + 2 Ferrocytochrome b5 + Oxygen + 2 H+ <=> (5Z,8Z,11Z)-Icosatrienoyl-CoA + 2 Ferricytochrome b5 + 2 H2O (R12169, EC 1.14.19.44). Catalysed by acyl-CoA (8-3)-desaturase (Delta-5 desaturase): FADS1 (105718626).
- (11Z,14Z,17Z)-Icosatrienoyl-CoA => (8Z,11Z,14Z,17Z)-Icosatetraenoyl-CoA. (11Z,14Z,17Z)-Icosatrienoyl-CoA + 2 Ferrocytochrome b5 + Oxygen + 2 H+ <=> (8Z,11Z,14Z,17Z)-Icosatetraenoyl-CoA + 2 Ferricytochrome b5 + 2 H2O (R12170, EC 1.14.19.3). Catalysed by acyl-CoA 6-desaturase (Delta-6 desaturase): FADS2.
- (8Z,11Z,14Z,17Z)-Icosatetraenoyl-CoA => (5Z,8Z,11Z,14Z,17Z)-Icosapentaenoyl-CoA. (8Z,11Z,14Z,17Z)-Icosatetraenoyl-CoA + 2 Ferrocytochrome b5 + Oxygen + 2 H+ <=> (5Z,8Z,11Z,14Z,17Z)-Icosapentaenoyl-CoA + 2 Ferricytochrome b5 + 2 H2O (R11060, EC 1.14.19.44). Catalysed by acyl-CoA (8-3)-desaturase (Delta-5 desaturase): FADS1.
- (11Z,14Z)-Icosadienoyl-CoA => 8,11,14-Eicosatrienoyl-CoA. (11Z,14Z)-Icosadienoyl-CoA + 2 Ferrocytochrome b5 + Oxygen + 2 H+ <=> 8,11,14-Eicosatrienoyl-CoA + 2 Ferricytochrome b5 + 2 H2O (R12171, EC 1.14.19.3). Catalysed by acyl-CoA 6-desaturase (Delta-6 desaturase): FADS2.
- 8,11,14-Eicosatrienoyl-CoA => Arachidonyl-CoA. 8,11,14-Eicosatrienoyl-CoA + 2 Ferrocytochrome b5 + Oxygen + 2 H+ <=> Arachidonyl-CoA + 2 Ferricytochrome b5 + 2 H2O (R11059, EC 1.14.19.44). Catalysed by acyl-CoA (8-3)-desaturase (Delta-5 desaturase): FADS1.
- Malonate => Malonyl-CoA. ATP + Malonate + CoA <=> AMP + Diphosphate + Malonyl-CoA (R12300, EC 6.2.1.76, 6.2.1.-). Catalysed by malonyl-CoA/methylmalonyl-CoA synthetase: ACSF3 (105726545).

Other genes on the map:
- ELOVL2 (105708738): elongation of very long chain fatty acids protein 2 [K10205; EC 2.3.1.199]
- ELOVL5 (105709598): elongation of very long chain fatty acids protein 5 [K10244; EC 2.3.1.199]
- ELOVL1 (105705083): elongation of very long chain fatty acids protein 1 [K10247; EC 2.3.1.199]
- ELOVL3 (105708140): elongation of very long chain fatty acids protein 3 [K10248; EC 2.3.1.199]
- ELOVL4 (105730554): elongation of very long chain fatty acids protein 4 [K10249; EC 2.3.1.199]
- ELOVL7 (105720638): elongation of very long chain fatty acids protein 7 [K10250; EC 2.3.1.199]
- HSD17B8 (105723573): 17beta-estradiol 17-dehydrogenase / 3alpha(17beta)-hydroxysteroid dehydrogenase (NAD+) / 3-oxoacyl-[acyl-carrier protein] reductase alpha subunit [K13370; EC 1.1.1.62, 1.1.1.239]

Modules complete in this genome:
- beta-Oxidation, acyl-CoA synthesis (M00086)
- Fatty acid elongation in endoplasmic reticulum (M00415)
- Fatty acid biosynthesis, initiation (M00082)
- Fatty acid biosynthesis, elongation (M00083)
- Fatty acid elongation in mitochondria (M00085)
- beta-Oxidation (M00087)
- beta-Oxidation, peroxisome, VLCFA (M00861)
